One subsystem of Path2Models BMID000000142065, a genome-scale metabolic model of Lactobacillus fermentum (strain CECT 5716): 12 reactions and 7 genes.
The model assigns no subsystems; reactions are grouped by the KEGG pathway of their KEGG reaction, so a group may be only a fragment of its pathway. Arrows are two-way because the pipeline did not curate directions.

- H(+) + CoA + (3S)-3-hydroxy-3-methylglutaryl-CoA(5-) <-> acetoacetyl-CoA(4-) + H2O + acetyl-CoA(4-) in the intracellular. acetyl-CoA:acetoacetyl-CoA C-acetyltransferase (thioester-hydrolysing, carboxymethyl-forming) (EC 2.3.3.10, 4.1.3.5), encoded by LC40_0473. KEGG R01978.
- CoA + acetoacetyl-CoA(4-) <-> 2 acetyl-CoA(4-) in the intracellular. Acetyl-CoA:acetyl-CoA C-acetyltransferase (EC 2.3.1.16, 2.3.1.9), encoded by LC40_0643. KEGG R00238.
- H2O + L-isoleucine zwitterion + dioxygen <-> NH4(+) + hydrogen peroxide + (S)-3-methyl-2-oxovalerate in the intracellular. L-Isoleucine:oxygen oxidoreductase (deaminating) (EC 1.4.3.2), encoded by LC40_0245. KEGG R02197.
- 2-oxoglutarate + L-isoleucine zwitterion <-> (S)-3-methyl-2-oxovalerate + L-glutamate in the intracellular. L-Isoleucine:2-oxoglutarate aminotransferase (EC 2.6.1.42, 2.6.1.67), encoded by LC40_0245. KEGG R02199.
- 2 H(+) + (S)-3-methyl-2-oxovalerate + Thiamine diphosphate <-> CO(2) + 2-Methyl-1-hydroxybutyl-TPP in the intracellular. R07603 (EC 1.2.4.4), encoded by LC40_0740. KEGG R07603.
- H(+) + [Dihydrolipoyllysine-residue (2-methylpropanoyl)transferase] S-(2-methylbutanoyl)dihydrolipoyllysine + Thiamine diphosphate <-> 2-Methyl-1-hydroxybutyl-TPP + Enzyme N6-(lipoyl)lysine in the intracellular. R07604 (EC 1.2.4.4), encoded by LC40_0740. KEGG R07604.
- H(+) + NADH(2-) + Enzyme N6-(lipoyl)lysine <-> dihydrolipoylprotein + NAD(+) in the intracellular. enzyme N6-(dihydrolipoyl)lysine:NAD+ oxidoreductase (EC 1.8.1.4), encoded by LC40_0740 or LC40_0741 or LC40_0742 or LC40_0743. KEGG R07618.
- dihydrolipoylprotein + 2-methylbutanoyl-CoA <-> CoA + [Dihydrolipoyllysine-residue (2-methylpropanoyl)transferase] S-(2-methylbutanoyl)dihydrolipoyllysine in the intracellular. (S)-2-methylbutanoyl-CoA:enzyme N6-(dihydrolipoyl)lysine S-(2-methylbutanoyl)transferase (EC 2.3.1.168), encoded by LC40_0740. KEGG R03174.
- H(+) + NADH(2-) + NH4(+) + 4-methyl-2-oxopentanoate <-> L-leucine zwitterion + H2O + NAD(+) in the intracellular. L-leucine:NAD+ oxidoreductase (deaminating) (EC 1.4.1.9), encoded by LC40_0245. KEGG R01088.
- 4-methyl-2-oxopentanoate + L-glutamate <-> L-leucine zwitterion + 2-oxoglutarate in the intracellular. L-Leucine:2-oxoglutarate aminotransferase (EC 2.6.1.42, 2.6.1.6, 2.6.1.67), encoded by LC40_0245. KEGG R01090.
- 3-methyl-2-oxobutanoate + L-glutamate <-> L-valine zwitterion + 2-oxoglutarate in the intracellular. L-Valine:2-oxoglutarate aminotransferase (EC 2.6.1.42, 2.6.1.6), encoded by LC40_0245. KEGG R01214.
- H(+) + NADH(2-) + NH4(+) + 3-methyl-2-oxobutanoate <-> L-valine zwitterion + H2O + NAD(+) in the intracellular. L-Valine:NAD+ oxidoreductase(deaminating) (EC 1.4.1.23, 1.4.1.9), encoded by LC40_0245. KEGG R01434.

Genes: LC40_0740, LC40_0741, LC40_0742, LC40_0743, LC40_0643, LC40_0473, LC40_0245

Subsystem: Valine, leucine and isoleucine degradation